1403335.5 (emmamglass/PATHGENN): Citrate cycle (TCA cycle)
Organism: Porphyromonas gingivalis 381
4 reactions and 7 genes.
The model file names no subsystems; reactions are grouped by the subsystem or pathway that their identifiers have in BiGG, VMH, KEGG or MetaCyc, so a group may be only a fragment of its pathway.
Gene identifiers with a prefix, such as pgn:PGN_0497, appear to be sequence matches in KEGG and can belong to other species.

1. Complex_II, EC 1.3.5.1
   Succinate + Q ⇌ QH2 + Fumarate  (cytosol)
   Genes: pgn:PGN_0497 or pgn:PGN_0496 or pgn:PGN_0498

2. Fumarate Hydratase, EC 4.2.1.2
   L-Malate ⇌ H2O + Fumarate  (cytosol)
   Genes: pgn:PGN_0893

3. Pyruvic Carboxylase, EC 6.4.1.1
   ATP + Pyruvate + H2CO3 → ADP + Phosphate + Oxaloacetate + H+  (cytosol)
   Genes: pgi:PG_0249 or pgn:PGN_0351

4. Malate Dehydrogenase (Nad), EC 1.1.1.299, 1.1.1.37
   NAD + L-Malate ⇌ NADH + Oxaloacetate + H+  (cytosol)
   Genes: pgn:PGN_1880

Genes: pgn:PGN_0497, pgn:PGN_0496, pgn:PGN_0498, pgi:PG_0249, pgn:PGN_0351, pgn:PGN_0893, pgn:PGN_1880